Path2Models BMID000000140465: Valine, leucine and isoleucine degradation
Organism: Aggregatibacter aphrophilus (strain NJ8700)
11 reactions and 9 genes.
The model assigns no subsystems; reactions are grouped by the KEGG pathway of their KEGG reaction, so a group may be only a fragment of its pathway. Arrows are two-way because the pipeline did not curate directions.

- H2O + L-isoleucine zwitterion + dioxygen <-> NH4(+) + hydrogen peroxide + (S)-3-methyl-2-oxovalerate in the intracellular. L-Isoleucine:oxygen oxidoreductase (deaminating) (EC 1.4.3.2), encoded by NT05HA_1108.
- 2-oxoglutarate + L-isoleucine zwitterion <-> (S)-3-methyl-2-oxovalerate + L-glutamate in the intracellular. L-Isoleucine:2-oxoglutarate aminotransferase (EC 2.6.1.42, 2.6.1.67), encoded by NT05HA_1108 or MetaCyc_GHVL_1076_MONOMER.
- 2 H(+) + (S)-3-methyl-2-oxovalerate + Thiamine diphosphate <-> CO(2) + 2-Methyl-1-hydroxybutyl-TPP in the intracellular. R07603 (EC 1.2.4.4), encoded by NT05HA_0658.
- H(+) + [Dihydrolipoyllysine-residue (2-methylpropanoyl)transferase] S-(2-methylbutanoyl)dihydrolipoyllysine + Thiamine diphosphate <-> 2-Methyl-1-hydroxybutyl-TPP + Enzyme N6-(lipoyl)lysine in the intracellular. R07604 (EC 1.2.4.4), encoded by NT05HA_0658.
- H(+) + NADH(2-) + Enzyme N6-(lipoyl)lysine <-> dihydrolipoylprotein + NAD(+) in the intracellular. enzyme N6-(dihydrolipoyl)lysine:NAD+ oxidoreductase (EC 1.8.1.4), encoded by NT05HA_0658 or NT05HA_0437 or NT05HA_0438 or NT05HA_0656 or NT05HA_0657.
- dihydrolipoylprotein + 2-methylbutanoyl-CoA <-> CoA + [Dihydrolipoyllysine-residue (2-methylpropanoyl)transferase] S-(2-methylbutanoyl)dihydrolipoyllysine in the intracellular. (S)-2-methylbutanoyl-CoA:enzyme N6-(dihydrolipoyl)lysine S-(2-methylbutanoyl)transferase (EC 2.3.1.168), encoded by NT05HA_0658.
- CoA + NAD(+) + (S)-methylmalonate semialdehyde <-> NADH(2-) + CO(2) + propionyl-CoA(4-) in the intracellular. (S)-Methylmalonate semialdehyde:NAD+ oxidoreductase (CoA-propanoylating) (EC 1.2.1.27), encoded by NT05HA_1314.
- H(+) + NADH(2-) + NH4(+) + 4-methyl-2-oxopentanoate <-> L-leucine zwitterion + H2O + NAD(+) in the intracellular. L-leucine:NAD+ oxidoreductase (deaminating) (EC 1.4.1.9), encoded by NT05HA_1108.
- 4-methyl-2-oxopentanoate + L-glutamate <-> L-leucine zwitterion + 2-oxoglutarate in the intracellular. L-Leucine:2-oxoglutarate aminotransferase (EC 2.6.1.42, 2.6.1.6, 2.6.1.67), encoded by NT05HA_1108 or MetaCyc_GHVL_1076_MONOMER.
- 3-methyl-2-oxobutanoate + L-glutamate <-> L-valine zwitterion + 2-oxoglutarate in the intracellular. L-Valine:2-oxoglutarate aminotransferase (EC 2.6.1.42, 2.6.1.6), encoded by NT05HA_1108 or NT05HA_2365 or MetaCyc_GHVL_1076_MONOMER.
- H(+) + NADH(2-) + NH4(+) + 3-methyl-2-oxobutanoate <-> L-valine zwitterion + H2O + NAD(+) in the intracellular. L-Valine:NAD+ oxidoreductase(deaminating) (EC 1.4.1.23, 1.4.1.9), encoded by NT05HA_1108 or NT05HA_2365.